formaldehyde oxidation I in an organism or community that the file does not name
Subsystem of SRR22360822_bin.23 (ParkinsonLab/Chicken_microbiome), a genome-scale metabolic model of an organism or community that the file does not name. It holds 4 reactions and 1 gene.

- D-glucose-6-phosphate ⇌ D-fructose-6-phosphate in the cytosol. D-glucose-6-phosphate aldose-ketose-isomerase (EC 5.3.1.9), encoded by k141_88751_2978_4270. KEGG R00771; MetaNetX MNXR106678.
- beta-D-Glucose 6-phosphate ⇌ D-fructose-6-phosphate in the cytosol. beta-D-Glucose 6-phosphate ketol-isomerase (EC 5.3.1.9), encoded by k141_88751_2978_4270.
- D-glucose-6-phosphate ⇌ beta-D-Glucose 6-phosphate in the cytosol. alpha-D-Glucose 6-phosphate ketol-isomerase (EC 5.3.1.9), encoded by k141_88751_2978_4270.
- 6-O-phosphonato-alpha-D-glucopyranose ⇌ 6-O-phosphonato-beta-D-fructofuranose in the cytosol. alpha-D-Glucose 6-phosphate ketol-isomerase (EC 5.3.1.9), encoded by k141_88751_2978_4270.